One subsystem of filtered-Reactions.tbl (DriesClose/Validation-PaRMMoSaHN), a genome-scale metabolic model of an organism or community that the file does not name: 8 reactions and 8 genes.

- L-Glutamate <=> D-Glutamate in the cytosol. glutamate racemase (EC 5.1.1.3), encoded by KMAKEL_07330.
- ATP + D-Glutamate + UDP-N-acetylmuramoyl-L-alanine => H+ + ADP + Phosphate + UDP-N-acetylmuramoyl-L-alanyl-D-glutamate in the cytosol. UDP-N-acetylmuramoyl-L-alanine:D-glutamate ligase(ADP-forming) (EC 6.3.2.9), encoded by KMAKEL_12925.
- ATP + meso-2,6-Diaminopimelate + UDP-N-acetylmuramoyl-L-alanyl-D-glutamate => H+ + ADP + Phosphate + UDP-N-acetylmuramoyl-L-alanyl-D-gamma-glutamyl-meso-2-6-diaminopimelate in the cytosol. UDP-N-acetylmuramoyl-L-alanyl-D-glutamate:(L)-meso-2,6-diaminoheptanedioate gamma-ligase (ADP-forming) (EC 6.3.2.13), encoded by KMAKEL_12770.
- Phosphoenolpyruvate + UDP-N-acetylglucosamine => Phosphate + UDP-N-acetylglucosamine enolpyruvate in the cytosol. Phosphoenolpyruvate:UDP-N-acetyl-D-glucosamine 1-carboxyvinyl-transferase (EC 2.5.1.7), encoded by KMAKEL_07950 or KMAKEL_12935.
- H+ + NADH + UDP-N-acetylglucosamine enolpyruvate => NAD + UDP-MurNAc in the cytosol. UDP-N-acetylmuramate:NADP+ oxidoreductase (EC 1.3.1.98, 1.1.1.158), encoded by KMAKEL_14550.
- ATP + L-Alanine + UDP-MurNAc => H+ + ADP + Phosphate + UDP-N-acetylmuramoyl-L-alanine in the cytosol. UDP-N-acetylmuramate:L-alanine ligase (ADP-forming) (EC 6.3.2.8), encoded by KMAKEL_06425.
- H+ + NADPH + UDP-N-acetylglucosamine enolpyruvate => NADP + UDP-MurNAc in the cytosol. UDP-N-acetylmuramate:NADP+ oxidoreductase (EC 1.3.1.98, 1.1.1.158), encoded by KMAKEL_14550.
- ATP + 2 D-Alanine => H+ + ADP + Phosphate + Ala-Ala in the cytosol. D-AlanineD-Alanine ligase (ADP-forming) (EC 6.3.2.4), encoded by KMAKEL_11515.

Genes: KMAKEL_07330, KMAKEL_07950, KMAKEL_12935, KMAKEL_11515, KMAKEL_12925, KMAKEL_12770, KMAKEL_14550, KMAKEL_06425

Subsystem: UDP-N-acetylmuramoyl-pentapeptide biosynthesis I (meso-diaminopimelate containing)